Cyanoamino acid metabolism in Bacteroides xylanisolvens CL03T12C04
Subsystem of AGORA2 Bacteroides xylanisolvens CL03T12C04, a genome-scale metabolic model of Bacteroides xylanisolvens CL03T12C04, version 2.01. It holds 3 reactions and 9 genes.

1. 3-cyano-L-alanine carboxy-lyase (3-aminopropiononitrile-forming)
   L-3-Cyanoalanine + 2 proton <=> 3-Aminopropiononitrile + Carbon dioxide  (cytosol)
   Genes: WP_008022579.1

2. Cyanoglycoside glucohydrolase
   Cyanoglucoside + Water <=> Cyanohydrin + D-glucose  (cytosol)
   Genes: HMPREF1074_RS16740 or WP_032811737.1 or HMPREF1074_RS21725 or HMPREF1074_RS09380 or HMPREF1074_RS11665 or WP_008020703.1 or HMPREF1074_RS11655

3. (Z)-phenylacetaldehyde-oxime hydro-lyase
   (Z)-Phenylacetaldehyde oxime <=> Benzyl cyanide + Water  (cytosol)
   Genes: HMPREF1074_RS21605